Path2Models BMID000000141086: Valine, leucine and isoleucine degradation
Organism: Thermoanaerobacter pseudethanolicus (strain ATCC 33223 / 39E)
13 reactions and 21 genes.
The model assigns no subsystems; reactions are grouped by the KEGG pathway of their KEGG reaction, so a group may be only a fragment of its pathway. Arrows are two-way because the pipeline did not curate directions.

1. (R)-Methylmalonyl-CoA CoA-carbonylmutase, EC 5.4.99.2
   succinyl-CoA(5-) <=> (R)-methylmalonyl-CoA(5-)  (intracellular)
   Genes: Teth39_0902 or Teth39_0903
   KEGG R00833

2. L-Isoleucine:oxygen oxidoreductase (deaminating), EC 1.4.3.2
   H2O + L-isoleucine zwitterion + dioxygen <=> NH4(+) + hydrogen peroxide + (S)-3-methyl-2-oxovalerate  (intracellular)
   Genes: Teth39_1413
   KEGG R02197

3. L-Isoleucine:2-oxoglutarate aminotransferase, EC 2.6.1.42, 2.6.1.67
   2-oxoglutarate + L-isoleucine zwitterion <=> (S)-3-methyl-2-oxovalerate + L-glutamate  (intracellular)
   Genes: Teth39_1413 or Teth39_0461 or MetaCyc_GH4W_1451_MONOMER
   KEGG R02199

4. R07603, EC 1.2.4.4
   2 H(+) + (S)-3-methyl-2-oxovalerate + Thiamine diphosphate <=> CO(2) + 2-Methyl-1-hydroxybutyl-TPP  (intracellular)
   Genes: Teth39_0785 or Teth39_1986
   KEGG R07603

5. R07604, EC 1.2.4.4
   H(+) + [Dihydrolipoyllysine-residue (2-methylpropanoyl)transferase] S-(2-methylbutanoyl)dihydrolipoyllysine + Thiamine diphosphate <=> 2-Methyl-1-hydroxybutyl-TPP + Enzyme N6-(lipoyl)lysine  (intracellular)
   Genes: Teth39_0785 or Teth39_1986
   KEGG R07604

6. enzyme N6-(dihydrolipoyl)lysine:NAD+ oxidoreductase, EC 1.8.1.4
   H(+) + NADH(2-) + Enzyme N6-(lipoyl)lysine <=> dihydrolipoylprotein + NAD(+)  (intracellular)
   Genes: Teth39_0785 or Teth39_1986 or Teth39_0464 or Teth39_0465 or Teth39_0466 or Teth39_0467 or Teth39_1149 or Teth39_1150 or Teth39_1151 or Teth39_1152 or Teth39_0790 or Teth39_0791 or Teth39_0793
   KEGG R07618

7. (S)-2-methylbutanoyl-CoA:enzyme N6-(dihydrolipoyl)lysine S-(2-methylbutanoyl)transferase, EC 2.3.1.168
   dihydrolipoylprotein + 2-methylbutanoyl-CoA <=> CoA + [Dihydrolipoyllysine-residue (2-methylpropanoyl)transferase] S-(2-methylbutanoyl)dihydrolipoyllysine  (intracellular)
   Genes: Teth39_0785 or Teth39_1986
   KEGG R03174

8. (3R)-beta-leucine:NAD+ oxidoreductase(deaminating), EC 1.4.1.9
   H2O + (3R)-beta-leucine zwitterion + NAD(+) <=> H(+) + NADH(2-) + NH4(+) + 3-oxo-4-methylpentanoate  (intracellular)
   Genes: Teth39_0461
   KEGG R03960

9. L-leucine:NAD+ oxidoreductase (deaminating), EC 1.4.1.9
   H(+) + NADH(2-) + NH4(+) + 4-methyl-2-oxopentanoate <=> L-leucine zwitterion + H2O + NAD(+)  (intracellular)
   Genes: Teth39_0461 or Teth39_1413
   KEGG R01088

10. L-Leucine:2-oxoglutarate aminotransferase, EC 2.6.1.42, 2.6.1.6, 2.6.1.67
   4-methyl-2-oxopentanoate + L-glutamate <=> L-leucine zwitterion + 2-oxoglutarate  (intracellular)
   Genes: Teth39_1413 or Teth39_0461 or MetaCyc_GH4W_1451_MONOMER
   KEGG R01090

11. L-Valine:2-oxoglutarate aminotransferase, EC 2.6.1.42, 2.6.1.6
   3-methyl-2-oxobutanoate + L-glutamate <=> L-valine zwitterion + 2-oxoglutarate  (intracellular)
   Genes: Teth39_1413 or Teth39_0461 or MetaCyc_GH4W_1451_MONOMER
   KEGG R01214

12. L-Valine:NAD+ oxidoreductase(deaminating), EC 1.4.1.23, 1.4.1.9
   H(+) + NADH(2-) + NH4(+) + 3-methyl-2-oxobutanoate <=> L-valine zwitterion + H2O + NAD(+)  (intracellular)
   Genes: Teth39_0461 or Teth39_1413
   KEGG R01434

13. 3-methyl-2-oxobutanoate:ferredoxin oxidoreductase (decarboxylating;CoA-2-methylpropanoylating), EC 1.2.7.7
   H(+) + CO(2) + reduced ferredoxin + isobutyryl-CoA <=> CoA + oxidized ferredoxin + 3-methyl-2-oxobutanoate  (intracellular)
   Genes: MetaCyc_GH4W_485_MONOMER or MetaCyc_GH4W_487_MONOMER or MetaCyc_GH4W_1186_MONOMER
   KEGG R07160

Genes: Teth39_0785, Teth39_1986, Teth39_0464, Teth39_0465, Teth39_0466, Teth39_0467, Teth39_1149, Teth39_1150, Teth39_1151, Teth39_1152, Teth39_0790, Teth39_0791, Teth39_0793, Teth39_0461, Teth39_1413, MetaCyc_GH4W_1451_MONOMER, Teth39_0902, Teth39_0903, MetaCyc_GH4W_485_MONOMER, MetaCyc_GH4W_487_MONOMER, MetaCyc_GH4W_1186_MONOMER